L-isoleucine biosynthesis I (from threonine) in Pseudoflavonifractor capillosus ATCC 29799
Subsystem of Generated by homology with MetaCyc database (JunGeng/Microbiota-D3), a genome-scale metabolic model of Pseudoflavonifractor capillosus ATCC 29799. It holds 4 reactions and 6 genes.

reaction | equation | compartment | EC | gene rule | PMID
RXN-15123: 2-iminobutanoate deaminase | 2-iminobutanoate + H+ + H2O => 2-oxobutanoate + ammonium | system | 3.5.99.10 | WP_006572762.1 or WP_006574264.1 | -
ACETOOHBUTSYN-RXN: (S)-2-aceto-2-hydroxybutanoate synthase;acetohydroxybutanoate synthase;pyruvate:2-oxobutanoate acetaldehydetransferase (decarboxylating) | 2-oxobutanoate + H+ + pyruvate => (S)-2-aceto-2-hydroxybutanoate + CO2 | system | 2.2.1.6 | WP_006570708.1 or WP_006570709.1 | -
ACETOOHBUTREDUCTOISOM-RXN: (R)-2,3-dihydroxy-3-methylpentanoate isomeroreductase;(R)-2,3-dihydroxy-3-methylpentanoate:NADP+ oxidoreductase (isomerizing) | (S)-2-aceto-2-hydroxybutanoate + NADPH + H+ => (R)-2,3-dihydroxy-3-methylpentanoate + NADP+ | system | 1.1.1.86 | WP_006570707.1 | -
DIHYDROXYMETVALDEHYDRAT-RXN: 2,3-dihydroxy-3-methylvalerate hydro-lyase;(R)-2,3-dihydroxy-3-methylpentanoate dehydratase;dihydroxy-acid dehydratase | (R)-2,3-dihydroxy-3-methylpentanoate => (S)-3-methyl-2-oxopentanoate + H2O | system | 4.2.1.9 | WP_040645949.1 | -

Genes: WP_006572762.1, WP_006574264.1, WP_040645949.1, WP_006570708.1, WP_006570709.1, WP_006570707.1